One subsystem of SRR9206217.asm1 (Gibbons-Lab/2021_microbiome_course_data), a genome-scale metabolic model of an organism or community that the file does not name: 23 reactions and 27 genes.
The model file names no subsystems; reactions are grouped by the subsystem or pathway that their identifiers have in BiGG, VMH, KEGG or MetaCyc, so a group may be only a fragment of its pathway.

1. Calcium transport via ABC system, EC 3.6.3.8
   ATP [cytosol] + Calcium [extracellular space] + H2O [cytosol] => ADP [cytosol] + Calcium [cytosol] + H+ [cytosol] + Phosphate [cytosol]
   Genes: k141_139_33

2. Cytochrome oxidase bd (ubiquinol-8: 2 protons)
   2 H+ [cytosol] + 0.5 O2 [cytosol] + Ubiquinol-8 [cytosol] => H2O [cytosol] + 2 H+ [extracellular space] + Ubiquinone-8 [cytosol]
   Genes: k141_43_5 or k141_48_2

3. Cytochrome oxidase bd (ubiquinol-8: 2 protons) (periplasm)
   2 H+ [cytosol] + 0.5 O2 [cytosol] + Ubiquinol-8 [cytosol] => H2O [cytosol] + 2 H+ [periplasm] + Ubiquinone-8 [cytosol]
   Genes: k141_43_5 or (k141_43_4 and k141_43_5)

4. Glycerol-3-phosphate dehydrogenase (ubiquinone-8)
   Glycerol 3-phosphate + Ubiquinone-8 => Dihydroxyacetone phosphate + Ubiquinol-8  (cytosol)
   Genes: k141_40_18

5. Hydrogenase (ubiquinone-8: 2 protons) (periplasm)
   Hydrogen [cytosol] + 2 H+ [cytosol] + Ubiquinone-8 [cytosol] => 2 H+ [periplasm] + Ubiquinol-8 [cytosol]
   Genes: k141_28_23

6. L-Lactate dehydrogenase (ubiquinone), EC 1.1.2.3
   L-Lactate + Ubiquinone-8 => Pyruvate + Ubiquinol-8  (cytosol)
   Genes: k141_126_32 and k141_126_33

7. NADH dehydrogenase (ubiquinone-8 & 3 protons) (periplasm), EC 1.6.5.3
   4 H+ [cytosol] + Nicotinamide adenine dinucleotide - reduced [cytosol] + Ubiquinone-8 [cytosol] => 3 H+ [periplasm] + Nicotinamide adenine dinucleotide [cytosol] + Ubiquinol-8 [cytosol]
   Genes: (k141_28_15 and k141_28_17 and k141_28_18 and k141_28_21 and k141_28_23 and k141_28_24) or (k141_28_17 and k141_28_18 and k141_28_19 and k141_28_21 and k141_28_22 and k141_28_23 and k141_28_24) or (k141_28_15 and k141_28_17 and k141_28_18 and k141_28_19 and k141_28_21 and k141_28_22 and k141_28_23 and k141_28_24)

8. NADH dehydrogenase (demethylmenaquinone-8 & 3 protons) (periplasm), EC 1.6.5.3
   2-Demethylmenaquinone 8 [cytosol] + 4 H+ [cytosol] + Nicotinamide adenine dinucleotide - reduced [cytosol] => 2-Demethylmenaquinol 8 [cytosol] + 3 H+ [periplasm] + Nicotinamide adenine dinucleotide [cytosol]
   Genes: (k141_28_17 and k141_28_18 and k141_28_19 and k141_28_21 and k141_28_22 and k141_28_23 and k141_28_24) or (k141_28_15 and k141_28_17 and k141_28_18 and k141_28_19 and k141_28_21 and k141_28_22 and k141_28_23 and k141_28_24)

9. NADH dehydrogenase (ubiquinone-8 )
   H+ + Nicotinamide adenine dinucleotide - reduced + Ubiquinone-8 => Nicotinamide adenine dinucleotide + Ubiquinol-8  (cytosol)
   Genes: k141_28_15 or k141_43_93 or (k141_28_16 and k141_28_17 and k141_28_18 and k141_28_19 and k141_28_21 and k141_28_22 and k141_28_23)

10. NADH dehydrogenase (demethylmenaquinone-8 & 0 protons)
   2-Demethylmenaquinone 8 + H+ + Nicotinamide adenine dinucleotide - reduced => 2-Demethylmenaquinol 8 + Nicotinamide adenine dinucleotide  (cytosol)
   Genes: k141_43_93 or (k141_28_17 and k141_28_21 and k141_28_22 and k141_28_23 and k141_28_24) or (k141_28_16 and k141_28_17 and k141_28_18 and k141_28_19 and k141_28_21 and k141_28_22 and k141_28_23)

11. NADPH Quinone Reductase (Ubiquinone-8)
   H+ + Nicotinamide adenine dinucleotide phosphate - reduced + Ubiquinone-8 => Nicotinamide adenine dinucleotide phosphate + Ubiquinol-8  (cytosol)
   Genes: k141_43_93

12. NAD transhydrogenase, EC 1.6.1.1, 1.6.1.2, 1.6.1.3
   Nicotinamide adenine dinucleotide + Nicotinamide adenine dinucleotide phosphate - reduced => Nicotinamide adenine dinucleotide - reduced + Nicotinamide adenine dinucleotide phosphate  (cytosol)
   Genes: k141_116_39

13. Quinol monooxygenase (Ubiquinol-8)
   2 O2 + Ubiquinol-8 => 2 H+ + 2 Superoxide anion + Ubiquinone-8  (cytosol)

14. Succinate dehyrdogenase
   Flavin adenine dinucleotide reduced + Ubiquinone-8 => Flavin adenine dinucleotide oxidized + Ubiquinol-8  (cytosol)
   Genes: k141_146_17

15. Succinate dehydrogenase (irreversible)
   Ubiquinone-8 + Succinate => Fumarate + Ubiquinol-8  (cytosol)
   Genes: k141_129_48 or (k141_129_48 and k141_43_53)

16. NAD(P) transhydrogenase (periplasm), EC 1.6.1.1
   2 H+ [periplasm] + Nicotinamide adenine dinucleotide - reduced [cytosol] + Nicotinamide adenine dinucleotide phosphate [cytosol] => 2 H+ [cytosol] + Nicotinamide adenine dinucleotide [cytosol] + Nicotinamide adenine dinucleotide phosphate - reduced [cytosol]
   Genes: k141_116_39

17. Thioredoxin reductase (NADPH), EC 1.6.4.5, 1.8.1.9
   H+ + Nicotinamide adenine dinucleotide phosphate - reduced + Oxidized thioredoxin => Nicotinamide adenine dinucleotide phosphate + Reduced thioredoxin  (cytosol)
   Genes: k141_104_52 or k141_41_74 or k141_56_21 or k141_68_20 or (k141_104_52 and k141_41_74)

18. Cytochrome oxidase bd (menaquinol-8: 2 protons) (periplasm)
   2 H+ [cytosol] + Menaquinol 8 [cytosol] + 0.5 O2 [cytosol] => H2O [cytosol] + 2 H+ [periplasm] + Menaquinone 8 [cytosol]
   Genes: (k141_43_4 and k141_43_5) or (k141_104_5 and k141_43_4 and k141_43_5)

19. Glycerol-3-phosphate dehydrogenase (menaquinone-8)
   Glycerol 3-phosphate + Menaquinone 8 => Dihydroxyacetone phosphate + Menaquinol 8  (cytosol)
   Genes: k141_40_18

20. L-Lactate dehydrogenase (menaquinone), EC 1.1.2.3
   L-Lactate + Menaquinone 8 => Menaquinol 8 + Pyruvate  (cytosol)
   Genes: k141_126_32 and k141_126_33

21. NADH dehydrogenase (menaquinone-8 & 0 protons)
   H+ + Menaquinone 8 + Nicotinamide adenine dinucleotide - reduced => Menaquinol 8 + Nicotinamide adenine dinucleotide  (cytosol)
   Genes: k141_43_93 or (k141_28_17 and k141_28_21 and k141_28_22 and k141_28_23 and k141_28_24) or (k141_28_16 and k141_28_17 and k141_28_18 and k141_28_19 and k141_28_21 and k141_28_22 and k141_28_23)

22. NADH dehydrogenase (menaquinone-8 & 3 protons) (periplasm), EC 1.6.5.3
   4 H+ [cytosol] + Menaquinone 8 [cytosol] + Nicotinamide adenine dinucleotide - reduced [cytosol] => 3 H+ [periplasm] + Menaquinol 8 [cytosol] + Nicotinamide adenine dinucleotide [cytosol]
   Genes: (k141_28_17 and k141_28_18 and k141_28_19 and k141_28_21 and k141_28_22 and k141_28_23 and k141_28_24) or (k141_28_15 and k141_28_17 and k141_28_18 and k141_28_19 and k141_28_21 and k141_28_22 and k141_28_23 and k141_28_24)

23. NADPH Quinone Reductase (Menaquinone-8)
   H+ + Menaquinone 8 + Nicotinamide adenine dinucleotide phosphate - reduced => Menaquinol 8 + Nicotinamide adenine dinucleotide phosphate  (cytosol)
   Genes: k141_28_6

Genes: k141_139_33, k141_43_5, k141_48_2, k141_43_4, k141_104_5, k141_40_18, k141_28_23, k141_126_32, k141_126_33, k141_43_93, k141_28_17, k141_28_21, k141_28_22, k141_28_24, k141_28_16, k141_28_18, k141_28_19, k141_28_15, k141_28_6, k141_116_39, k141_146_17, k141_129_48, k141_43_53, k141_104_52, k141_41_74, k141_56_21, k141_68_20

Subsystem: Oxidative Phosphorylation